One subsystem of Model Exported from COBRA Toolbox (emilpaulitz/PCM), a genome-scale metabolic model of an organism or community that the file does not name: 22 reactions and 11 genes.

- O2, oxygen + Ribulose 1,5-bisphosphate + 3 rubisco carboxylation/oxygenation constraint + 1.14905 prot_G00331 + 3.0458 prot_G01691 -> 2 H+, proton + 3-Phosphoglycerate + 2-Phosphoglycolate in the chloroplast. RuBisCO (EC 4.1.1.39), encoded by ATSah_0_CG10300 and ATSah_0_1G59540.
- Nicotinamide adenine dinucleotide - reduced + Oxaloacetate + H+, proton + 0.0021426 prot_G00689 -> Malate + Nicotinamide adenine dinucleotide in the chloroplast. (S)-malate:NAD+ oxidoreductase (reversible) (EC 1.1.1.37), encoded by ATSah_0_3G43000.
- Malate + Nicotinamide adenine dinucleotide + 0.00206286 prot_G00689 -> Nicotinamide adenine dinucleotide - reduced + Oxaloacetate + H+, proton in the chloroplast. (S)-malate:NAD+ oxidoreductase (EC 1.1.1.37), encoded by ATSah_0_3G43000.
- H2O, water + 2-Phosphoglycolate + 0.0316001 prot_G01411 -> Orthophosphate + Glycolate in the chloroplast. 2-phosphoglycolate phosphohydrolase (EC 3.1.3.18), encoded by ATSah_0_5G36340.
- Glycolate [chloroplast] -> Glycolate [cytosol] + photorespiration exchange constraint [chloroplast]. glycolate transporter, no gene assigned.
- Glycolate [cytosol] + photorespiration exchange constraint [chloroplast] -> Glycolate [chloroplast]. glycolate transporter (reversible), no gene assigned.
- D-glycerate [cytosol] + photorespiration exchange constraint [chloroplast] + 0.447002 prot_standard [chloroplast] -> Glycerate [chloroplast]. glycerate transporter (reversible), no gene assigned.
- Adenosine 5-triphosphate + Glycerate + 0.335361 prot_G00251 -> Adenosine 5-diphosphate + H+, proton + 3-Phosphoglycerate in the chloroplast. GCEA kinase (EC 2.7.1.31), encoded by ATSah_0_1G72200.
- Glycerate [chloroplast] + 0.447002 prot_standard [chloroplast] -> D-glycerate [cytosol] + photorespiration exchange constraint [chloroplast]. glycerate transporter, no gene assigned.
- O2, oxygen + Ribulose 1,5-bisphosphate + 3 rubisco carboxylation/oxygenation constraint + 1.15257 prot_G01420 + 3.0458 prot_G01640 -> 2 H+, proton + 3-Phosphoglycerate + 2-Phosphoglycolate in the chloroplast. RuBisCO (EC 4.1.1.39), encoded by ATSah_0_CG10820 and ATSah_0_5G37610.
- O2, oxygen + Ribulose 1,5-bisphosphate + 3 rubisco carboxylation/oxygenation constraint + 1.15447 prot_G01368 + 3.0458 prot_G01600 -> 2 H+, proton + 3-Phosphoglycerate + 2-Phosphoglycolate in the chloroplast. RuBisCO (EC 4.1.1.39), encoded by ATSah_0_CG10840 and ATSah_0_5G37600.
- O2, oxygen + Ribulose 1,5-bisphosphate + 3 rubisco carboxylation/oxygenation constraint + 1.15257 prot_G01420 + 3.0458 prot_G01600 -> 2 H+, proton + 3-Phosphoglycerate + 2-Phosphoglycolate in the chloroplast. RuBisCO (EC 4.1.1.39), encoded by ATSah_0_CG10840 and ATSah_0_5G37610.
- O2, oxygen + Ribulose 1,5-bisphosphate + 3 rubisco carboxylation/oxygenation constraint + 1.14905 prot_G00331 + 3.0458 prot_G01678 -> 2 H+, proton + 3-Phosphoglycerate + 2-Phosphoglycolate in the chloroplast. RuBisCO (EC 4.1.1.39), encoded by ATSah_0_CG10740 and ATSah_0_1G59540.
- O2, oxygen + Ribulose 1,5-bisphosphate + 3 rubisco carboxylation/oxygenation constraint + 1.14905 prot_G00331 + 3.0458 prot_G01640 -> 2 H+, proton + 3-Phosphoglycerate + 2-Phosphoglycolate in the chloroplast. RuBisCO (EC 4.1.1.39), encoded by ATSah_0_CG10820 and ATSah_0_1G59540.
- O2, oxygen + Ribulose 1,5-bisphosphate + 3 rubisco carboxylation/oxygenation constraint + 1.14905 prot_G00331 + 3.0458 prot_G01600 -> 2 H+, proton + 3-Phosphoglycerate + 2-Phosphoglycolate in the chloroplast. RuBisCO (EC 4.1.1.39), encoded by ATSah_0_CG10840 and ATSah_0_1G59540.
- O2, oxygen + Ribulose 1,5-bisphosphate + 3 rubisco carboxylation/oxygenation constraint + 1.15447 prot_G01368 + 3.0458 prot_G01691 -> 2 H+, proton + 3-Phosphoglycerate + 2-Phosphoglycolate in the chloroplast. RuBisCO (EC 4.1.1.39), encoded by ATSah_0_CG10300 and ATSah_0_5G37600.
- O2, oxygen + Ribulose 1,5-bisphosphate + 3 rubisco carboxylation/oxygenation constraint + 1.15257 prot_G01420 + 3.0458 prot_G01691 -> 2 H+, proton + 3-Phosphoglycerate + 2-Phosphoglycolate in the chloroplast. RuBisCO (EC 4.1.1.39), encoded by ATSah_0_CG10300 and ATSah_0_5G37610.
- O2, oxygen + Ribulose 1,5-bisphosphate + 3 rubisco carboxylation/oxygenation constraint + 1.15447 prot_G01368 + 3.0458 prot_G01678 -> 2 H+, proton + 3-Phosphoglycerate + 2-Phosphoglycolate in the chloroplast. RuBisCO (EC 4.1.1.39), encoded by ATSah_0_CG10740 and ATSah_0_5G37600.
- O2, oxygen + Ribulose 1,5-bisphosphate + 3 rubisco carboxylation/oxygenation constraint + 1.15257 prot_G01420 + 3.0458 prot_G01678 -> 2 H+, proton + 3-Phosphoglycerate + 2-Phosphoglycolate in the chloroplast. RuBisCO (EC 4.1.1.39), encoded by ATSah_0_CG10740 and ATSah_0_5G37610.
- O2, oxygen + Ribulose 1,5-bisphosphate + 3 rubisco carboxylation/oxygenation constraint + 1.15447 prot_G01368 + 3.0458 prot_G01640 -> 2 H+, proton + 3-Phosphoglycerate + 2-Phosphoglycolate in the chloroplast. RuBisCO (EC 4.1.1.39), encoded by ATSah_0_CG10820 and ATSah_0_5G37600.
- H2O, water + Glycine + 5,10-Methylenetetrahydrofolate + 2.68972 prot_G01010 -> 5,6,7,8-Tetrahydrofolate + Serine in the chloroplast. 5,10-Methylenetetrahydrofolate:glycine hydroxymethyltransferase (EC 2.1.2.1), encoded by ATSah_0_4G40830.
- 5,6,7,8-Tetrahydrofolate + Serine + 1.50264 prot_G01010 -> H2O, water + Glycine + 5,10-Methylenetetrahydrofolate in the chloroplast. 5,10-Methylenetetrahydrofolate:glycine hydroxymethyltransferase (reversible) (EC 2.1.2.1), encoded by ATSah_0_4G40830.

Subsystem: photorespiration